Sulfadiazine-degrading microbial community (Dengtongchu/Community_gsmm): Butirosin and neomycin biosynthesis
Organism: an organism or community that the file does not name
4 reactions and 4 genes.
The model file names no subsystems; reactions are grouped by the subsystem or pathway that their identifiers have in BiGG, VMH, KEGG or MetaCyc, so a group may be only a fragment of its pathway.

- FMN C17H19N4O9P + H+ + NADH => Reduced FMN + NAD+ in the cytosol. FMN reductase (EC 1.5.1.-, 1.5.1.36, 1.5.1.39, 1.5.1.41, 1.5.1.42), encoded by G_XPP25798_1 [XPP25798_1_Leucobacter_sp__isolate_H4] or G_XPP26988_1 [XPP26988_1_Leucobacter_sp__isolate_H4].
- FMN C17H19N4O9P + H+ + NADPH => Reduced FMN + NADP+ in the cytosol. FMN reductase (EC 1.5.1.-, 1.5.1.38, 1.5.1.39), encoded by G_XPP25798_1 [XPP25798_1_Leucobacter_sp__isolate_H4] or G_XPP26988_1 [XPP26988_1_Leucobacter_sp__isolate_H4].
- FMN C17H19N4O9P + H+ + NADH => Reduced FMN + NAD+ in the cytosol. FMN reductase (EC 1.5.1.-, 1.5.1.36, 1.5.1.39, 1.5.1.41, 1.5.1.42), encoded by G_XPB93878_1 [XPB93878_1_Nocardioides_sp__T5] or G_XPB94361_1 [XPB94361_1_Nocardioides_sp__T5].
- FMN C17H19N4O9P + H+ + NADPH => Reduced FMN + NADP+ in the cytosol. FMN reductase (EC 1.5.1.-, 1.5.1.38, 1.5.1.39), encoded by G_XPB93878_1 [XPB93878_1_Nocardioides_sp__T5].